One subsystem of Path2Models BMID000000140965, a genome-scale metabolic model of Verrucosispora maris (strain AB-18-032): 17 reactions and 40 genes.
The model assigns no subsystems; reactions are grouped by the KEGG pathway of their KEGG reaction, so a group may be only a fragment of its pathway. Arrows are two-way because the pipeline did not curate directions.

1. L-Glutamate:ammonia ligase (ADP-forming), EC 6.3.1.2
   H(+) + L-glutamine zwitterion + ADP + phosphate <-> NH4(+) + ATP + L-glutamate  (intracellular)
   Genes: VAB18032_11875 or VAB18032_27461 or VAB18032_27521 or MetaCyc_GI1P_1484_MONOMER or MetaCyc_GI1P_4573_MONOMER or MetaCyc_GI1P_4585_MONOMER

2. L-Glutamate:NADP+ oxidoreductase (transaminating), EC 1.4.1.13
   H(+) + 2-oxoglutarate + L-glutamine zwitterion + NADPH <-> NADP(+) + 2 L-glutamate  (intracellular)
   Genes: VAB18032_26551 or VAB18032_26556 or VAB18032_17010 or VAB18032_22235 or VAB18032_29386 or VAB18032_03650 or VAB18032_09320 or VAB18032_18085 or VAB18032_23640 or VAB18032_25715 or MetaCyc_GI1P_4396_MONOMER

3. L-glutamate:NAD+ oxidoreductase (transaminating), EC 1.4.1.14
   H(+) + NADH(2-) + 2-oxoglutarate + L-glutamine zwitterion <-> NAD(+) + 2 L-glutamate  (intracellular)
   Genes: VAB18032_26551 or VAB18032_26556 or VAB18032_17010 or VAB18032_22235 or VAB18032_29386 or VAB18032_03650 or VAB18032_09320 or VAB18032_18085 or VAB18032_23640 or VAB18032_25715 or MetaCyc_GI1P_4396_MONOMER

4. L-glutamate:NAD+ oxidoreductase (deaminating), EC 1.4.1.2, 1.4.1.3, 1.4.1.4
   H2O + NAD(+) + L-glutamate <-> H(+) + NADH(2-) + NH4(+) + 2-oxoglutarate  (intracellular)
   Genes: VAB18032_29386 or VAB18032_22235 or VAB18032_17010 or VAB18032_26551 or VAB18032_26556 or MetaCyc_GI1P_4965_MONOMER

5. L-Glutamate:NADP+ oxidoreductase (deaminating), EC 1.4.1.13, 1.4.1.2, 1.4.1.3, 1.4.1.4
   H2O + NADP(+) + L-glutamate <-> H(+) + NH4(+) + 2-oxoglutarate + NADPH  (intracellular)
   Genes: VAB18032_22235 or VAB18032_17010 or VAB18032_26551 or VAB18032_26556 or VAB18032_29386 or MetaCyc_GI1P_4396_MONOMER or MetaCyc_GI1P_2511_MONOMER or MetaCyc_GI1P_3553_MONOMER

6. L-glutamate:ferredoxin oxidoreductase (transaminating), EC 1.4.7.1
   2 H(+) + 2 reduced ferredoxin + 2-oxoglutarate + L-glutamine zwitterion <-> 2 oxidized ferredoxin + 2 L-glutamate  (intracellular)
   Genes: MetaCyc_GI1P_3323_MONOMER or MetaCyc_GI1P_4090_MONOMER or MetaCyc_GI1P_4396_MONOMER

7. nitrite:ferredoxin oxidoreductase, EC 1.7.7.2
   nitrite + 2 oxidized ferredoxin + H2O <-> 2 reduced ferredoxin + nitrate  (intracellular)
   Genes: VAB18032_00855

8. Ammonia:ferredoxin oxidoreductase, EC 1.7.7.1
   7 H(+) + nitrite + 6 reduced ferredoxin <-> NH4(+) + 6 oxidized ferredoxin + 2 H2O  (intracellular)
   Genes: VAB18032_00860 or VAB18032_00865 or VAB18032_00870

9. NIRBD-RXN.c, EC 1.6.6.-, 1.7.1.4
   5 H(+) + 3 NADH(2-) + nitrite <-> NH4(+) + 2 H2O + 3 NAD(+)  (intracellular)
   Genes: VAB18032_00860 or VAB18032_00865 or VAB18032_00870

10. nitrite:NAD+ oxidoreductase, EC 1.17.3.2, 1.7.1.1, 1.7.1.2
   H(+) + NADH(2-) + nitrate <-> nitrite + H2O + NAD(+)  (intracellular)
   Genes: VAB18032_00855

11. nitrite:acceptor oxidoreductase, EC 1.7.99.4
   nitrite + H2O + an oxidized electron acceptor <-> nitrate + AH2  (intracellular)
   Genes: VAB18032_00855

12. nitrite:NADP+ oxidoreductase, EC 1.7.1.1, 1.7.1.2, 1.7.1.3
   H(+) + nitrate + NADPH <-> nitrite + H2O + NADP(+)  (intracellular)
   Genes: VAB18032_00855

13. Nitrite reductase (NAD(P)H), EC 1.7.1.4
   5 H(+) + nitrite + 3 NADPH <-> NH4(+) + 2 H2O + 3 NADP(+)  (intracellular)
   Genes: VAB18032_00860 or VAB18032_00865 or VAB18032_00870 or MetaCyc_GI1P_5277_MONOMER or MetaCyc_GI1P_5278_MONOMER

14. ammonia:ferricytochrome-c oxidoreductase, EC 1.7.2.2
   6 H(+) + nitrite + 6 ferrocytochrome c <-> NH4(+) + 2 H2O + 6 ferricytochrome c  (intracellular)
   Genes: VAB18032_00860 or VAB18032_00865 or VAB18032_00870

15. Nitrile aminohydrolase, EC 3.5.5.1, 3.5.5.2, 3.5.5.5, 3.5.5.7
   2 H2O + a nitrile <-> NH4(+) + fatty acid anion  (intracellular)
   Genes: MetaCyc_GI1P_3091_MONOMER or MetaCyc_GI1P_4804_MONOMER or MetaCyc_GI1P_5770_MONOMER

16. Carbon-dioxide:ammonia ligase (ADP-forming,carbamate-phosphorylating), EC 6.3.4.16
   3 H(+) + carbamoyl phosphate(2-) + 2 ADP + phosphate <-> CO(2) + NH4(+) + H2O + 2 ATP  (intracellular)
   Genes: MetaCyc_GI1P_1814_MONOMER or MetaCyc_GI1P_2112_MONOMER or MetaCyc_GI1P_2113_MONOMER or MetaCyc_GI1P_3537_MONOMER or MetaCyc_GI1P_5703_MONOMER

17. carbonate hydro-lyase (carbon-dioxide-forming), EC 1.6.5.4, 4.2.1.1
   H(+) + bicarbonate <-> CO(2) + H2O  (intracellular)
   Genes: VAB18032_06740 or VAB18032_07855 or MetaCyc_GI1P_455_MONOMER or MetaCyc_GI1P_673_MONOMER

Genes: VAB18032_26551, VAB18032_26556, VAB18032_17010, VAB18032_22235, VAB18032_29386, VAB18032_03650, VAB18032_09320, VAB18032_18085, VAB18032_23640, VAB18032_25715, MetaCyc_GI1P_4396_MONOMER, MetaCyc_GI1P_4965_MONOMER, MetaCyc_GI1P_2511_MONOMER, MetaCyc_GI1P_3553_MONOMER, VAB18032_11875, VAB18032_27461, VAB18032_27521, MetaCyc_GI1P_1484_MONOMER, MetaCyc_GI1P_4573_MONOMER, MetaCyc_GI1P_4585_MONOMER, VAB18032_00855, VAB18032_00860, VAB18032_00865, VAB18032_00870, MetaCyc_GI1P_5277_MONOMER, MetaCyc_GI1P_5278_MONOMER, VAB18032_06740, VAB18032_07855, MetaCyc_GI1P_455_MONOMER, MetaCyc_GI1P_673_MONOMER, MetaCyc_GI1P_3323_MONOMER, MetaCyc_GI1P_4090_MONOMER, MetaCyc_GI1P_3091_MONOMER, MetaCyc_GI1P_4804_MONOMER, MetaCyc_GI1P_5770_MONOMER, MetaCyc_GI1P_1814_MONOMER, MetaCyc_GI1P_2112_MONOMER, MetaCyc_GI1P_2113_MONOMER, MetaCyc_GI1P_3537_MONOMER, MetaCyc_GI1P_5703_MONOMER

Subsystem: Nitrogen metabolism